Pathway: Galactose metabolism - Bdellovibrio sp. ZAP7
KEGG pathway bdz00052
Organism: Bdellovibrio sp. ZAP7 (Prokaryotes > Bacteria > Bdellovibrionota > Bdellovibrio)
Projected from a reference pathway through KEGG orthologs, so not all of it need apply to this organism.
Class: Metabolism > Carbohydrate metabolism

## Reactions
- UDP-alpha-D-galactose <=> UDP-glucose. UDP-glucose <=> UDP-alpha-D-galactose (R00291, EC 5.1.3.2). Catalysed by UDP-glucose 4-epimerase: DOM22_00530.
- D-Tagatose 6-phosphate <=> D-Tagatose 1,6-bisphosphate. D-Tagatose 6-phosphate + ATP <=> D-Tagatose 1,6-bisphosphate + ADP (R03236, EC 2.7.1.11). Catalysed by 6-phosphofructokinase 1: pfkA (DOM22_17550).
- D-Tagatose 6-phosphate <=> D-Tagatose 1,6-bisphosphate. CTP + D-Tagatose 6-phosphate <=> CDP + D-Tagatose 1,6-bisphosphate (R03237, EC 2.7.1.11). Catalysed by 6-phosphofructokinase 1: pfkA.
- D-Tagatose 6-phosphate <=> D-Tagatose 1,6-bisphosphate. UTP + D-Tagatose 6-phosphate <=> UDP + D-Tagatose 1,6-bisphosphate (R03238, EC 2.7.1.11). Catalysed by 6-phosphofructokinase 1: pfkA.
- D-Tagatose 6-phosphate <=> D-Tagatose 1,6-bisphosphate. ITP + D-Tagatose 6-phosphate <=> IDP + D-Tagatose 1,6-bisphosphate (R03239, EC 2.7.1.11). Catalysed by 6-phosphofructokinase 1: pfkA.
- alpha-D-Glucose <=> alpha-D-Glucose 6-phosphate. ATP + alpha-D-Glucose <=> ADP + alpha-D-Glucose 6-phosphate (R01786, EC 2.7.1.2). Catalysed by glucokinase: DOM22_16615.
- Sucrose => D-Glucose + D-Fructose. Sucrose + H2O <=> D-Fructose + D-Glucose (R00801, EC 3.2.1.20). Catalysed by alpha-glucosidase: DOM22_04210.
- D-Glucose 1-phosphate <=> UDP-glucose. UTP + D-Glucose 1-phosphate <=> Diphosphate + UDP-glucose (R00289, EC 2.7.7.9). Catalysed by UTP--glucose-1-phosphate uridylyltransferase: galU (DOM22_19420).
- D-Glucose 1-phosphate <=> alpha-D-Glucose 6-phosphate (R00959, EC 5.4.2.2). Catalysed by phosphomannomutase / phosphoglucomutase: DOM22_00060.
